# Metabolic pathways - Thermotoga petrophila RKU-1 (part 4 of 5)
KEGG pathway tpt01100
Organism: Thermotoga petrophila RKU-1 (Prokaryotes > Bacteria > Thermotogota > Thermotoga)
Projected from a reference pathway through KEGG orthologs, so not all of it need apply to this organism.

[Further reactions]
  Starch <=> D-Glucose 1-phosphate. Starch + Orthophosphate <=> Amylose + D-Glucose 1-phosphate (R02111, EC 2.4.1.1). Catalysed by glycogen phosphorylase: Tpet_1581; 4-alpha-glucanotransferase: Tpet_0554; pullulanase: Tpet_0959.
  UDP-N-acetyl-alpha-D-glucosamine <=> UDP-N-acetyl-D-mannosamine (R00420, EC 5.1.3.14). Catalysed by UDP-N-acetylglucosamine 2-epimerase (non-hydrolysing): Tpet_1716.
  Ubiquinone + NADH + H+ => Ubiquinol + NAD+. Ubiquinone + NADH + H+ + 4 H+ <=> Ubiquinol + NAD+ + 4 H+ (R11945, EC 7.1.1.2). Catalysed by NADH-quinone oxidoreductase subunit E: Tpet_0697, Tpet_0911; NADH-quinone oxidoreductase subunit F: Tpet_0696, Tpet_0913.
  D-Ribose 5-phosphate <=> 5-Phospho-alpha-D-ribose 1-diphosphate. ATP + D-Ribose 5-phosphate <=> AMP + 5-Phospho-alpha-D-ribose 1-diphosphate (R01049, EC 2.7.6.1). Catalysed by ribose-phosphate pyrophosphokinase: Tpet_1163.
  ADP + Orthophosphate <=> ATP + H2O. ATP + H2O <=> ADP + Orthophosphate (R00086, EC 3.6.1.15). Catalysed by nucleoside-triphosphatase: Tpet_0887.
  D-Ribose 5-phosphate + D-Glyceraldehyde 3-phosphate + L-Glutamine <=> Pyridoxal phosphate. D-Ribose 5-phosphate + D-Glyceraldehyde 3-phosphate + L-Glutamine <=> Pyridoxal phosphate + L-Glutamate + 3 H2O + Orthophosphate (R10089, EC 4.3.3.6). Catalysed by pyridoxal 5'-phosphate synthase pdxS subunit: Tpet_0447; pyridoxal 5'-phosphate synthase pdxT subunit: Tpet_0448.
  2-Oxoadipate <=> Glutaryl-CoA. 2-Oxoadipate + CoA + NAD+ <=> Glutaryl-CoA + CO2 + NADH + H+ (R01933, EC 1.2.1.-). Catalysed by dihydrolipoyl dehydrogenase: Tpet_0532.
  Malonyl-[acyl-carrier protein] + Hexadecanoyl-[acp] <=> 3-Oxostearoyl-[acp]. Hexadecanoyl-[acp] + Malonyl-[acyl-carrier protein] <=> 3-Oxostearoyl-[acp] + Acyl-carrier protein + CO2 (R07762, EC 2.3.1.179). Catalysed by 3-oxoacyl-[acyl-carrier-protein] synthase II: Tpet_0126.
  3-Oxostearoyl-[acp] <=> (3R)-3-Hydroxyoctadecanoyl-[acyl-carrier protein]. 3-Oxostearoyl-[acp] + NADPH + H+ <=> (3R)-3-Hydroxyoctadecanoyl-[acyl-carrier protein] + NADP+ (R07763, EC 1.1.1.100). Catalysed by 3-oxoacyl-[acyl-carrier protein] reductase: Tpet_1020, Tpet_1580.
  (3R)-3-Hydroxyoctadecanoyl-[acyl-carrier protein] <=> (2E)-Octadecenoyl-[acp]. (3R)-3-Hydroxyoctadecanoyl-[acyl-carrier protein] <=> (2E)-Octadecenoyl-[acp] + H2O (R07764, EC 2.3.1.-, 4.2.1.-). Catalysed by 3-hydroxyacyl-[acyl-carrier-protein] dehydratase: Tpet_0127.
  (2E)-Octadecenoyl-[acp] <=> Octadecanoyl-[acyl-carrier protein]. (2E)-Octadecenoyl-[acp] + NADH + H+ <=> Octadecanoyl-[acyl-carrier protein] + NAD+ (R07765, EC 1.3.1.9). Catalysed by enoyl-[acyl-carrier protein] reductase II: Tpet_0128.
  CoA <=> Acyl-carrier protein. CoA + Apo-[acyl-carrier protein] <=> Adenosine 3',5'-bisphosphate + Acyl-carrier protein (R01625, EC 2.7.8.7). Catalysed by holo-[acyl-carrier protein] synthase: Tpet_0238.
  Pantetheine 4'-phosphate <=> Dephospho-CoA. Dephospho-CoA + H2O <=> Pantetheine 4'-phosphate + AMP (R03036, EC 3.6.1.9). Catalysed by nucleoside triphosphate diphosphatase: Tpet_0014.
  Propanoyl-CoA <=> Propanoyl phosphate. Propanoyl-CoA + Orthophosphate <=> Propanoyl phosphate + CoA (R00921, EC 2.3.1.8). Catalysed by phosphate acetyltransferase: Tpet_1615; putative phosphotransacetylase: Tpet_0542.
  Fumarate <=> L-Aspartate. L-Aspartate <=> Fumarate + Ammonia (R00490, EC 4.3.1.1). Catalysed by aspartate ammonia-lyase: Tpet_0476.
  L-Glutamate <=> L-Glutamine. L-Glutamine + H2O <=> L-Glutamate + Ammonia (R00256, EC 3.5.1.2, 6.3.5.5). Catalysed by carbamoyl-phosphate synthase large subunit: Tpet_0363; carbamoyl-phosphate synthase small subunit: Tpet_0362; phosphoribosylformylglycinamidine synthase subunit PurQ / glutaminase: Tpet_1526.
  L-Glutamate <=> D-Glutamate (R00260, EC 5.1.1.3). Catalysed by alanine/glutamate racemase: Tpet_1501.
  2-Oxoglutarate <=> L-Glutamate. 2 L-Glutamate + NADP+ <=> L-Glutamine + 2-Oxoglutarate + NADPH + H+ (R00114, EC 1.4.1.13). Catalysed by glutamate synthase (NADPH) small chain: Tpet_1151.
  2-Oxoglutarate <=> L-Glutamate. L-Glutamate + NAD+ + H2O <=> 2-Oxoglutarate + Ammonia + NADH + H+ (R00243, EC 1.4.1.3). Catalysed by glutamate dehydrogenase (NAD(P)+): Tpet_1731.
  (4R)-4-Hydroxy-2-oxoglutarate <=> L-erythro-4-Hydroxyglutamate. L-erythro-4-Hydroxyglutamate + 2-Oxoglutarate <=> (4R)-4-Hydroxy-2-oxoglutarate + L-Glutamate (R05052, EC 2.6.1.1). Catalysed by aspartate aminotransferase: Tpet_0994, Tpet_1516.
  L-Serine + Glyoxylate <=> Glycine + Hydroxypyruvate. L-Serine + Pyruvate <=> Hydroxypyruvate + L-Alanine (R00585, EC 2.6.1.51). Catalysed by serine---pyruvate transaminase: Tpet_1383.
  Glycine <=> L-Threonine. L-Threonine <=> Glycine + Acetaldehyde (R00751, EC 4.1.2.48). Catalysed by threonine aldolase: Tpet_1039.
  Ammonia <=> Hydroxylamine. Ammonia + NAD+ + H2O <=> Hydroxylamine + NADH + H+ (R00143, EC 1.7.99.1). Catalysed by hydroxylamine reductase: Tpet_1577.
  Acetyl phosphate <=> Acetate. Acetyl phosphate + H2O <=> Acetate + Orthophosphate (R00317, EC 3.6.1.7). Catalysed by acylphosphatase: Tpet_1228.
  Pyruvate <=> (S)-Lactate. (S)-Lactate + NAD+ <=> Pyruvate + NADH + H+ (R00703, EC 1.1.1.27). Catalysed by L-lactate dehydrogenase: Tpet_0930.
  L-Cysteate <=> 3-Sulfopyruvate. L-Cysteate + 2-Oxoglutarate <=> 3-Sulfopyruvate + L-Glutamate (R02433, EC 2.6.1.1). Catalysed by aspartate aminotransferase: Tpet_0994, Tpet_1516.
  D-Alanine <=> D-Alanyl-D-alanine. ATP + 2 D-Alanine <=> ADP + Orthophosphate + D-Alanyl-D-alanine (R01150, EC 6.3.2.4). Catalysed by D-alanine-D-alanine ligase: Tpet_0358, Tpet_0665.
  D-Cysteine <=> Pyruvate. D-Cysteine + H2O <=> Hydrogen sulfide + Ammonia + Pyruvate (R01874, EC 4.4.1.15). Catalysed by D-cysteine desulfhydrase: Tpet_0699.
  3-Sulfinylpyruvate <=> 3-Sulfino-L-alanine. 3-Sulfino-L-alanine + 2-Oxoglutarate <=> 3-Sulfinylpyruvate + L-Glutamate (R02619, EC 2.6.1.1). Catalysed by aspartate aminotransferase: Tpet_0994, Tpet_1516.
  L-Cysteine + [Enzyme]-cysteine <=> [Enzyme]-S-sulfanylcysteine. [Enzyme]-cysteine + L-Cysteine <=> [Enzyme]-S-sulfanylcysteine + L-Alanine (R07460, EC 2.8.1.7). Catalysed by cysteine desulfurase: Tpet_0988.
  Mercaptopyruvate <=> L-Cysteine. L-Cysteine + 2-Oxoglutarate <=> Mercaptopyruvate + Glutamate (R00896, EC 2.6.1.1). Catalysed by aspartate aminotransferase: Tpet_0994, Tpet_1516.
  Phosphoenolpyruvate <=> Pyruvate. Nucleoside triphosphate + Pyruvate <=> NDP + Phosphoenolpyruvate (R02320, EC 2.7.1.40). Catalysed by pyruvate kinase: Tpet_0716.
  Oxaloacetate <=> Pyruvate. Oxaloacetate + 2 Sodium cation <=> Pyruvate + CO2 + 2 Sodium cation (R12212, EC 7.2.4.2). Catalysed by oxaloacetate decarboxylase (Na+ extruding) subunit alpha: Tpet_0796; carboxybiotin decarboxylase: Tpet_0047.
  2-Oxoglutarate <=> Succinyl-CoA. 2-Oxoglutarate + CoA + NAD+ <=> Succinyl-CoA + CO2 + NADH + H+ (R08549, EC 1.2.1.105). Catalysed by dihydrolipoyl dehydrogenase: Tpet_0532.
  D-Glutamate <=> D-Glutamine. D-Glutamine + H2O <=> D-Glutamate + Ammonia (R01579, EC 3.5.1.2). Catalysed by phosphoribosylformylglycinamidine synthase subunit PurQ / glutaminase: Tpet_1526.
  5'-Methylthioadenosine <=> 5'-S-Methyl-5'-thioinosine. 5'-Methylthioadenosine + H2O <=> 5'-S-Methyl-5'-thioinosine + Ammonia (R09660, EC 3.5.4.31). Catalysed by 5-methylthioadenosine/S-adenosylhomocysteine deaminase: Tpet_1806.
  2-Phenylacetamide <=> Phenylacetic acid. 2-Phenylacetamide + H2O <=> Phenylacetic acid + Ammonia (R02540, EC 3.5.1.4). Catalysed by amidase: Tpet_0805.
  Mandelonitrile <=> Prunasin. Prunasin + H2O <=> Mandelonitrile + D-Glucose (R02558, EC 3.2.1.21). Catalysed by beta-glucosidase: Tpet_0898; beta-glucosidase: Tpet_0952.
  Prunasin <=> Amygdalin. Prunasin + D-Glucose <=> Amygdalin + H2O (R02985, EC 3.2.1.21). Catalysed by beta-glucosidase: Tpet_0898; beta-glucosidase: Tpet_0952.
  Isoquercitrin <=> Rutin. Rutin + H2O <=> Isoquercitrin + beta-L-Rhamnose (R13063, EC 3.2.1.40). Catalysed by alpha-L-rhamnosidase: Tpet_1682.
  Quercetin <=> Isoquercitrin. Isoquercitrin + H2O <=> Quercetin + beta-D-Glucose (R13065, EC 3.2.1.21). Catalysed by beta-glucosidase: Tpet_0898; beta-glucosidase: Tpet_0952.
  Glycerone phosphate <=> Methylglyoxal. Glycerone phosphate <=> Methylglyoxal + Orthophosphate (R01016, EC 4.2.3.3). Catalysed by methylglyoxal synthase: Tpet_1568.
  D-Fructose 6-phosphate <=> D-Fructose 1,6-bisphosphate. Diphosphate + D-Fructose 6-phosphate <=> Orthophosphate + D-Fructose 1,6-bisphosphate (R00764, EC 2.7.1.90). Catalysed by ATP-dependent phosphofructokinase / diphosphate-dependent phosphofructokinase: Tpet_0623.
  D-Ribulose 5-phosphate <=> D-Ribulose. ATP + D-Ribulose <=> ADP + D-Ribulose 5-phosphate (R01526, EC 2.7.1.16). Catalysed by ribulokinase: Tpet_0628.
  GTP <=> GMP. GTP + H2O <=> GMP + Diphosphate (R00426, EC 3.6.1.9). Catalysed by nucleoside triphosphate diphosphatase: Tpet_0014.
  GTP <=> Guanosine 3'-diphosphate 5'-triphosphate. ATP + GTP <=> AMP + Guanosine 3'-diphosphate 5'-triphosphate (R00429, EC 2.7.6.5). Catalysed by GTP diphosphokinase / guanosine-3',5'-bis(diphosphate) 3'-diphosphatase: Tpet_0200.
  Guanosine 3'-diphosphate 5'-triphosphate <=> Guanosine 3',5'-bis(diphosphate). Guanosine 3'-diphosphate 5'-triphosphate + H2O <=> Guanosine 3',5'-bis(diphosphate) + Orthophosphate (R03409, EC 3.6.1.11, 3.6.1.40). Catalysed by exopolyphosphatase / guanosine-5'-triphosphate,3'-diphosphate pyrophosphatase: Tpet_0729.
  Guanosine 3',5'-bis(diphosphate) <=> GDP. Guanosine 3',5'-bis(diphosphate) + H2O <=> GDP + Diphosphate (R00336, EC 3.1.7.2). Catalysed by GTP diphosphokinase / guanosine-3',5'-bis(diphosphate) 3'-diphosphatase: Tpet_0200.
  GDP <=> GTP. GTP + Pyruvate <=> GDP + Phosphoenolpyruvate (R00430, EC 2.7.1.40). Catalysed by pyruvate kinase: Tpet_0716.
  Guanine <=> GMP. GMP + Diphosphate <=> Guanine + 5-Phospho-alpha-D-ribose 1-diphosphate (R01229, EC 2.4.2.8). Catalysed by hypoxanthine phosphoribosyltransferase: Tpet_0718.
  Xanthine <=> Xanthosine 5'-phosphate. Xanthosine 5'-phosphate + Diphosphate <=> Xanthine + 5-Phospho-alpha-D-ribose 1-diphosphate (R02142, EC 2.4.2.8). Catalysed by hypoxanthine phosphoribosyltransferase: Tpet_0718.
  Xanthosine 5'-phosphate <=> Xanthosine. Xanthosine 5'-phosphate + H2O <=> Xanthosine + Orthophosphate (R02719, EC 3.1.3.5). Catalysed by 5'/3'-nucleotidase: Tpet_1129; 5'-nucleotidase / UDP-sugar diphosphatase: Tpet_0919.
  Xanthosine <=> Xanthine. Xanthosine + Orthophosphate <=> Xanthine + alpha-D-Ribose 1-phosphate (R02297, EC 2.4.2.1). Catalysed by purine-nucleoside phosphorylase: Tpet_1032, Tpet_1196.
  dGTP <=> dGMP. dGTP + H2O <=> dGMP + Diphosphate (R01855, EC 3.6.1.-). Catalysed by XTP/dITP diphosphohydrolase: Tpet_0766.
  Deoxyguanosine <=> dGMP. dGMP + H2O <=> Deoxyguanosine + Orthophosphate (R01968, EC 3.1.3.5). Catalysed by 5'/3'-nucleotidase: Tpet_1129; 5'-nucleotidase / UDP-sugar diphosphatase: Tpet_0919.
  Deoxyguanosine <=> Guanine. Deoxyguanosine + Orthophosphate <=> Guanine + 2-Deoxy-D-ribose 1-phosphate (R01969, EC 2.4.2.1). Catalysed by purine-nucleoside phosphorylase: Tpet_1032, Tpet_1196.
  GTP <=> dGTP. GTP + Formate <=> dGTP + CO2 + H2O (R11633, EC 1.1.98.6). Catalysed by ribonucleoside-triphosphate reductase (formate): Tpet_0536.
  Dihydrofolate <=> Folate. Dihydrofolate + NAD+ <=> Folate + NADH + H+ (R02235, EC 1.5.1.3). Catalysed by dihydrofolate reductase: Tpet_1150.
  Folate <=> Tetrahydrofolate. Tetrahydrofolate + 2 NAD+ <=> Folate + 2 NADH + 2 H+ (R00937, EC 1.5.1.3). Catalysed by dihydrofolate reductase: Tpet_1150.
  Tetrahydrofolate <=> Folinic acid. Folinic acid + L-Glutamate <=> Tetrahydrofolate + N-Formyl-L-glutamate (R03189, EC 2.1.2.5). Catalysed by glutamate formiminotransferase / 5-formyltetrahydrofolate cyclo-ligase: Tpet_0084.
  Folinic acid <=> 5,10-Methenyltetrahydrofolate. ATP + Folinic acid + H+ <=> ADP + Orthophosphate + 5,10-Methenyltetrahydrofolate (R02301, EC 6.3.3.2). Catalysed by glutamate formiminotransferase / 5-formyltetrahydrofolate cyclo-ligase: Tpet_0084.
  5,10-Methenyltetrahydrofolate <=> 5-Formiminotetrahydrofolate. 5-Formiminotetrahydrofolate + H+ <=> 5,10-Methenyltetrahydrofolate + Ammonia (R02302, EC 4.3.1.4). Catalysed by formiminotetrahydrofolate cyclodeaminase: Tpet_1232.
  Tetrahydrofolate <=> 10-Formyltetrahydrofolate. L-Methionyl-tRNA + 10-Formyltetrahydrofolate <=> Tetrahydrofolate + N-Formylmethionyl-tRNA (R03940, EC 2.1.2.9). Catalysed by methionyl-tRNA formyltransferase: Tpet_0393.
  Tetrahydrofolate <=> 5,10-Methenyltetrahydrofolate. 5'-Phosphoribosylglycinamide + 5,10-Methenyltetrahydrofolate + H2O <=> 5'-Phosphoribosyl-N-formylglycinamide + Tetrahydrofolate (R04326, EC 2.1.2.2). Catalysed by phosphoribosylglycinamide formyltransferase 1: Tpet_1523.
  Folate <=> Tetrahydrofolate. Tetrahydrofolate + 2 NADP+ <=> Folate + 2 NADPH + 2 H+ (R00940, EC 1.5.1.3). Catalysed by dihydrofolate reductase: Tpet_1150.
  Dihydrofolate <=> Folate. Dihydrofolate + NADP+ <=> Folate + NADPH + H+ (R02236, EC 1.5.1.3). Catalysed by dihydrofolate reductase: Tpet_1150.
  L-Methionine <=> Methanethiol. O-Acetyl-L-homoserine + Methanethiol <=> L-Methionine + Acetate (R00651, EC 2.5.1.49). Catalysed by O-acetylhomoserine (thiol)-lyase: Tpet_0045.
  Adenosine <=> Adenine. Adenosine + Orthophosphate <=> Adenine + alpha-D-Ribose 1-phosphate (R01561, EC 2.4.2.1). Catalysed by purine-nucleoside phosphorylase: Tpet_1032, Tpet_1196.
  AMP <=> Adenine. AMP + Diphosphate <=> Adenine + 5-Phospho-alpha-D-ribose 1-diphosphate (R00190, EC 2.4.2.7). Catalysed by adenine phosphoribosyltransferase: Tpet_1399.
  ATP <=> AMP. ATP + H2O <=> AMP + Diphosphate (R00087, EC 3.6.1.9). Catalysed by nucleoside triphosphate diphosphatase: Tpet_0014.
  dATP <=> dADP. dATP + Pyruvate <=> dADP + Phosphoenolpyruvate (R01138, EC 2.7.1.40). Catalysed by pyruvate kinase: Tpet_0716.
  dADP <=> dAMP. ATP + dAMP <=> ADP + dADP (R01547, EC 2.7.4.3). Catalysed by adenylate kinase: Tpet_1313.
  dAMP <=> Deoxyadenosine. dAMP + H2O <=> Deoxyadenosine + Orthophosphate (R02088, EC 3.1.3.5). Catalysed by 5'/3'-nucleotidase: Tpet_1129; 5'-nucleotidase / UDP-sugar diphosphatase: Tpet_0919.
  Deoxyadenosine <=> Adenine. Deoxyadenosine + Orthophosphate <=> Adenine + 2-Deoxy-D-ribose 1-phosphate (R02557, EC 2.4.2.1). Catalysed by purine-nucleoside phosphorylase: Tpet_1032, Tpet_1196.
  ATP <=> dATP. ATP + Formate <=> dATP + CO2 + H2O (R11634, EC 1.1.98.6). Catalysed by ribonucleoside-triphosphate reductase (formate): Tpet_0536.
  L-Methionine <=> L-Methionine S-oxide. L-Methionine + Thioredoxin disulfide + H2O <=> L-Methionine S-oxide + Thioredoxin (R02025, EC 1.8.4.14). Catalysed by L-methionine (R)-S-oxide reductase: Tpet_0402.
  Cob(I)yrinate a,c diamide <=> Adenosyl cobyrinate a,c diamide. Cob(I)yrinate a,c diamide + ATP <=> Adenosyl cobyrinate a,c diamide + Triphosphate (R05220, EC 2.5.1.17). Catalysed by cob(I)alamin adenosyltransferase: Tpet_1328.
  1-(5'-Phosphoribosyl)-5-amino-4-imidazolecarboxamide <=> 5-Amino-4-imidazolecarboxyamide. 1-(5'-Phosphoribosyl)-5-amino-4-imidazolecarboxamide + Diphosphate <=> 5-Amino-4-imidazolecarboxyamide + 5-Phospho-alpha-D-ribose 1-diphosphate (R04378, EC 2.4.2.7). Catalysed by adenine phosphoribosyltransferase: Tpet_1399.
  Hypoxanthine <=> Deoxyinosine. Deoxyinosine + Orthophosphate <=> Hypoxanthine + 2-Deoxy-D-ribose 1-phosphate (R02748, EC 2.4.2.1). Catalysed by purine-nucleoside phosphorylase: Tpet_1032, Tpet_1196.
  IMP <=> Hypoxanthine. IMP + Diphosphate <=> Hypoxanthine + 5-Phospho-alpha-D-ribose 1-diphosphate (R01132, EC 2.4.2.8). Catalysed by hypoxanthine phosphoribosyltransferase: Tpet_0718.
  Dimethylallyl diphosphate <=> tRNA containing 6-isopentenyladenosine. Dimethylallyl diphosphate + tRNA adenine <=> Diphosphate + tRNA containing 6-isopentenyladenosine (R01122, EC 2.5.1.75). Catalysed by tRNA dimethylallyltransferase: Tpet_0396.
  2-Oxobutanoate <=> Propanoyl-CoA. 2 Oxidized ferredoxin + 2-Oxobutanoate + CoA <=> 2 Reduced ferredoxin + Propanoyl-CoA + CO2 + 2 H+ (R01199, EC 1.2.7.1). Catalysed by pyruvate ferredoxin oxidoreductase alpha subunit: Tpet_0906; pyruvate ferredoxin oxidoreductase beta subunit: Tpet_0905; pyruvate ferredoxin oxidoreductase delta subunit: Tpet_0907; pyruvate ferredoxin oxidoreductase gamma subunit: Tpet_0908.
  alpha-D-Glucose <=> D-Fructose (R00878, EC 5.3.1.5). Catalysed by xylose isomerase: Tpet_1124.
  D-Fructose <=> D-Fructose 6-phosphate. ATP + D-Fructose <=> ADP + D-Fructose 6-phosphate (R00760, EC 2.7.1.4). Catalysed by fructokinase: Tpet_0616.
  D-Fructose 1-phosphate <=> Glycerone phosphate. D-Fructose 1-phosphate <=> Glycerone phosphate + D-Glyceraldehyde (R02568, EC 4.1.2.13). Catalysed by fructose-bisphosphate aldolase, class II: Tpet_0651.
  D-Fructose 1-phosphate <=> D-Fructose 1,6-bisphosphate. ATP + D-Fructose 1-phosphate <=> ADP + D-Fructose 1,6-bisphosphate (R13203, EC 2.7.1.56). Catalysed by 1-phosphofructokinase: Tpet_0099.
  alpha-D-Glucose <=> beta-D-Glucose (R01602, EC 5.1.3.3). Catalysed by aldose 1-epimerase: Tpet_0630.
  beta-D-Glucose <=> beta-D-Glucose 6-phosphate. ATP + beta-D-Glucose <=> ADP + beta-D-Glucose 6-phosphate (R01600, EC 2.7.1.2). Catalysed by glucokinase: Tpet_1323.
  CTP <=> CMP. CTP + H2O <=> CMP + Diphosphate (R00515, EC 3.6.1.9, 3.6.1.-). Catalysed by nucleoside triphosphate diphosphatase: Tpet_0014; nucleoside triphosphate pyrophosphatase: Tpet_1236.
  CMP <=> Cytidine. CMP + H2O <=> Cytidine + Orthophosphate (R00511, EC 3.1.3.5). Catalysed by 5'/3'-nucleotidase: Tpet_1129; 5'-nucleotidase / UDP-sugar diphosphatase: Tpet_0919.
  Cytidine <=> Uridine. Cytidine + H2O <=> Uridine + Ammonia (R01878, EC 3.5.4.5). Catalysed by cytidine deaminase: Tpet_0081.
  Uracil <=> Pseudouridine 5'-phosphate. Uracil + D-Ribose 5-phosphate <=> Pseudouridine 5'-phosphate + H2O (R01055, EC 4.2.1.70). Catalysed by pseudouridylate synthase: Tpet_1329.
  Cytidine <=> Cytosine. Cytidine + Orthophosphate <=> Cytosine + alpha-D-Ribose 1-phosphate (R02296, EC 2.4.2.2). Catalysed by pyrimidine-nucleoside phosphorylase: Tpet_1138.
  CMP <=> Cytidine. ATP + Cytidine <=> ADP + CMP (R00513, EC 2.7.1.48). Catalysed by uridine kinase: Tpet_0178.
  CMP <=> Cytidine. UTP + Cytidine <=> UDP + CMP (R00516). Catalysed by uridine kinase: Tpet_0178.
  CMP <=> Cytidine. GTP + Cytidine <=> GDP + CMP (R00517, EC 2.7.1.48). Catalysed by uridine kinase: Tpet_0178.
  CMP <=> Cytidine. dATP + Cytidine <=> dADP + CMP (R01548). Catalysed by uridine kinase: Tpet_0178.
  CMP <=> Cytidine. dGTP + Cytidine <=> dGDP + CMP (R02091). Catalysed by uridine kinase: Tpet_0178.
  CMP <=> Cytidine. dCTP + Cytidine <=> dCDP + CMP (R02371). Catalysed by uridine kinase: Tpet_0178.
  CMP <=> Cytidine. dUTP + Cytidine <=> dUDP + CMP (R02372). Catalysed by uridine kinase: Tpet_0178.
  CDP <=> CMP. ATP + CMP <=> ADP + CDP (R00512, EC 2.7.4.25). Catalysed by CMP/dCMP kinase: Tpet_1351.
  dUDP <=> dUMP. ATP + dUMP <=> ADP + dUDP (R02098, EC 2.7.4.9). Catalysed by dTMP kinase: Tpet_1644.
  dUMP <=> dCMP. dCMP + H2O <=> dUMP + Ammonia (R01663, EC 3.5.4.12). Catalysed by dCMP deaminase: Tpet_0516.
  dUTP <=> UTP. UTP + Formate <=> dUTP + CO2 + H2O (R11635, EC 1.1.98.6). Catalysed by ribonucleoside-triphosphate reductase (formate): Tpet_0536.
  CTP <=> dCTP. CTP + Formate <=> dCTP + CO2 + H2O (R11636, EC 1.1.98.6). Catalysed by ribonucleoside-triphosphate reductase (formate): Tpet_0536.
  Glutaconyl-1-CoA <=> Crotonoyl-CoA. Glutaconyl-1-CoA <=> Crotonoyl-CoA + CO2 (R03028, EC 1.3.8.6, 7.2.4.5). Catalysed by carboxybiotin decarboxylase: Tpet_0047.
  L-Serine <=> 5,10-Methylenetetrahydromethanopterin. L-Serine + 5,6,7,8-Tetrahydromethanopterin <=> 5,10-Methylenetetrahydromethanopterin + Glycine + H2O (R09099, EC 2.1.2.1). Catalysed by glycine hydroxymethyltransferase: Tpet_0209.
  Chitobiose <=> N-Acetyl-D-glucosamine. Chitobiose + H2O <=> 2 N-Acetyl-D-glucosamine (R00022, EC 3.2.1.52). Catalysed by beta-N-acetylhexosaminidase: Tpet_0119.
  Hydroxyproline <=> L-1-Pyrroline-3-hydroxy-5-carboxylate. Hydroxyproline + NAD+ <=> L-1-Pyrroline-3-hydroxy-5-carboxylate + NADH + H+ (R03291, EC 1.5.1.2). Catalysed by pyrroline-5-carboxylate reductase: Tpet_0340.
  Hydroxyproline <=> L-1-Pyrroline-3-hydroxy-5-carboxylate. Hydroxyproline + NADP+ <=> L-1-Pyrroline-3-hydroxy-5-carboxylate + NADPH + H+ (R03293, EC 1.5.1.2). Catalysed by pyrroline-5-carboxylate reductase: Tpet_0340.
  alpha-D-Ribose 1-phosphate <=> D-Ribose 5-phosphate (R01057, EC 5.4.2.7). Catalysed by phosphopentomutase: Tpet_0758.
  UMP <=> UTP. UTP + H2O <=> UMP + Diphosphate (R00662, EC 3.6.1.9, 3.6.1.-). Catalysed by nucleoside triphosphate diphosphatase: Tpet_0014; nucleoside triphosphate pyrophosphatase: Tpet_1236.
  UMP <=> Uridine. UMP + H2O <=> Uridine + Orthophosphate (R00963, EC 3.1.3.5). Catalysed by 5'/3'-nucleotidase: Tpet_1129; 5'-nucleotidase / UDP-sugar diphosphatase: Tpet_0919.
  UMP <=> Uracil. UMP + Diphosphate <=> Uracil + 5-Phospho-alpha-D-ribose 1-diphosphate (R00966, EC 2.4.2.9). Catalysed by uracil phosphoribosyltransferase: Tpet_0208.
  UMP <=> Uridine. UTP + Uridine <=> UDP + UMP (R00967). Catalysed by uridine kinase: Tpet_0178.
  UMP <=> Uridine. GTP + Uridine <=> GDP + UMP (R00968, EC 2.7.1.48). Catalysed by uridine kinase: Tpet_0178.
  UMP <=> Uridine. ITP + Uridine <=> IDP + UMP (R00970). Catalysed by uridine kinase: Tpet_0178.
  UMP <=> Uridine. dGTP + Uridine <=> dGDP + UMP (R01880). Catalysed by uridine kinase: Tpet_0178.
  UMP <=> Uridine. dTTP + Uridine <=> dTDP + UMP (R02097). Catalysed by uridine kinase: Tpet_0178.
  UMP <=> Uridine. dCTP + Uridine <=> dCDP + UMP (R02327). Catalysed by uridine kinase: Tpet_0178.
  UMP <=> Uridine. dUTP + Uridine <=> dUDP + UMP (R02332). Catalysed by uridine kinase: Tpet_0178.
  Thiamin diphosphate <=> Thiamin monophosphate. Thiamin diphosphate + H2O <=> Thiamin monophosphate + Orthophosphate (R00615, EC 3.6.1.15, 3.6.1.-). Catalysed by nucleoside-triphosphatase: Tpet_0887; ribosome biogenesis GTPase / thiamine phosphate phosphatase: Tpet_1013.
  Thiamin diphosphate <=> Thiamin triphosphate. Thiamin diphosphate + ADP <=> Thiamin triphosphate + AMP (R11319, EC 2.7.4.3). Catalysed by adenylate kinase: Tpet_1313.
  Inositol 1-phosphate <=> myo-Inositol. Inositol 1-phosphate + H2O <=> myo-Inositol + Orthophosphate (R01185, EC 3.1.3.25). Catalysed by myo-inositol-1(or 4)-monophosphatase: Tpet_1378.
  myo-Inositol <=> 2,4,6/3,5-Pentahydroxycyclohexanone. myo-Inositol + NAD+ <=> 2,4,6/3,5-Pentahydroxycyclohexanone + NADH + H+ (R01183, EC 1.1.1.18). Catalysed by myo-inositol 2-dehydrogenase / D-chiro-inositol 1-dehydrogenase: Tpet_0506.
  2,4,6/3,5-Pentahydroxycyclohexanone <=> 3-Dehydro-scyllo-inosose. 2,4,6/3,5-Pentahydroxycyclohexanone + NAD+ <=> 3-Dehydro-scyllo-inosose + NADH + H+ (R11770, EC 1.1.1.-). Catalysed by scyllo-inosose 3-dehydrogenase: Tpet_0508.
  3-Dehydro-scyllo-inosose <=> 5-Dehydro-L-gluconate. 3-Dehydro-scyllo-inosose + H2O <=> 5-Dehydro-L-gluconate (R11771, EC 3.7.1.-). Catalysed by 3-dehydro-scyllo-inosose hydrolase: Tpet_0507.
  5-Dehydro-L-gluconate <=> D-Tagaturonate (R11772, EC 5.1.-.-). Catalysed by 5-keto-L-gluconate epimerase: Tpet_0504.
  D-Tagaturonate <=> D-Fructuronate (R11624, EC 5.1.2.7). Catalysed by tagaturonate epimerase: Tpet_0480.
  2-Polyprenyl-6-methoxy-1,4-benzoquinone <=> 2-Polyprenyl-3-methyl-6-methoxy-1,4-benzoquinone. 2-Polyprenyl-6-methoxy-1,4-benzoquinone + S-Adenosyl-L-methionine <=> 2-Polyprenyl-3-methyl-6-methoxy-1,4-benzoquinone + S-Adenosyl-L-homocysteine (R08774). Catalysed by demethylmenaquinone methyltransferase / 2-methoxy-6-polyprenyl-1,4-benzoquinol methylase: Tpet_0176.
  meso-2,6-Diaminoheptanedioate <=> UDP-N-acetylmuramoyl-L-alanyl-gamma-D-glutamyl-meso-2,6-diaminopimelate. ATP + UDP-N-acetylmuramoyl-L-alanyl-D-glutamate + meso-2,6-Diaminoheptanedioate <=> ADP + Orthophosphate + UDP-N-acetylmuramoyl-L-alanyl-gamma-D-glutamyl-meso-2,6-diaminopimelate (R02788, EC 6.3.2.13). Catalysed by UDP-N-acetylmuramoyl-L-alanyl-D-glutamate--2,6-diaminopimelate ligase: Tpet_0687.
  UDP-N-acetylmuramoyl-L-alanyl-gamma-D-glutamyl-meso-2,6-diaminopimelate <=> UDP-N-acetylmuramoyl-L-alanyl-D-glutamyl-6-carboxy-L-lysyl-D-alanyl-D-alanine. ATP + UDP-N-acetylmuramoyl-L-alanyl-gamma-D-glutamyl-meso-2,6-diaminopimelate + D-Alanyl-D-alanine <=> ADP + Orthophosphate + UDP-N-acetylmuramoyl-L-alanyl-D-glutamyl-6-carboxy-L-lysyl-D-alanyl-D-alanine (R04617, EC 6.3.2.10). Catalysed by UDP-N-acetylmuramoyl-tripeptide--D-alanyl-D-alanine ligase: Tpet_0688.
  UDP-N-acetylmuramoyl-L-alanyl-D-glutamyl-6-carboxy-L-lysyl-D-alanyl-D-alanine <=> Undecaprenyl-diphospho-N-acetylmuramoyl-L-alanyl-D-glutamyl-meso-2,6-diaminopimeloyl-D-alanyl-D-alanine. UDP-N-acetylmuramoyl-L-alanyl-D-glutamyl-6-carboxy-L-lysyl-D-alanyl-D-alanine + di-trans,poly-cis-Undecaprenyl phosphate <=> UMP + Undecaprenyl-diphospho-N-acetylmuramoyl-L-alanyl-D-glutamyl-meso-2,6-diaminopimeloyl-D-alanyl-D-alanine (R05630, EC 2.7.8.13). Catalysed by phospho-N-acetylmuramoyl-pentapeptide-transferase: Tpet_0689.
  Undecaprenyl-diphospho-N-acetylmuramoyl-L-alanyl-D-glutamyl-meso-2,6-diaminopimeloyl-D-alanyl-D-alanine <=> Undecaprenyl-diphospho-N-acetylmuramoyl-(N-acetylglucosamine)-L-alanyl-D-glutamyl-meso-2,6-diaminopimeloyl-D-alanyl-D-alanine. Undecaprenyl-diphospho-N-acetylmuramoyl-L-alanyl-D-glutamyl-meso-2,6-diaminopimeloyl-D-alanyl-D-alanine + UDP-N-acetyl-alpha-D-glucosamine <=> Undecaprenyl-diphospho-N-acetylmuramoyl-(N-acetylglucosamine)-L-alanyl-D-glutamyl-meso-2,6-diaminopimeloyl-D-alanyl-D-alanine + UDP (R05032, EC 2.4.1.227). Catalysed by UDP-N-acetylglucosamine--N-acetylmuramyl-(pentapeptide) pyrophosphoryl-undecaprenol N-acetylglucosamine transferase: Tpet_0692.
  UDP-glucose <=> D-Glucose 1-phosphate. UDP-glucose + H2O <=> UMP + D-Glucose 1-phosphate (R00287, EC 3.6.1.9). Catalysed by nucleoside triphosphate diphosphatase: Tpet_0014.
  Sucrose <=> D-Glucose + D-Fructose. Sucrose + H2O <=> D-Fructose + D-Glucose (R00801, EC 3.2.1.26). Catalysed by beta-fructofuranosidase: Tpet_1379.
  D-Glucose + ADP-glucose <=> alpha,alpha-Trehalose. ADP-glucose + D-Glucose <=> alpha,alpha-Trehalose + ADP (R08946, EC 2.4.1.245). Catalysed by trehalose synthase: Tpet_0528.
  Cellobiose <=> D-Glucose. Cellobiose + H2O <=> 2 D-Glucose (R00306, EC 3.2.1.21). Catalysed by beta-glucosidase: Tpet_0898; beta-glucosidase: Tpet_0952.
  Cellobiose <=> D-Glucose 1-phosphate. Cellobiose + Orthophosphate <=> D-Glucose 1-phosphate + D-Glucose (R00952, EC 2.4.1.20). Catalysed by cellobiose phosphorylase: Tpet_0951.
  Cellulose <=> Cellodextrin. Cellulose + H2O <=> Cellulose + Cellodextrin (R11307, EC 3.2.1.4). Catalysed by endoglucanase: Tpet_1268.
  Cellodextrin <=> Cellobiose. Cellodextrin + (n-2) H2O <=> (n-2) D-Glucose + Cellobiose (R02887, EC 3.2.1.21). Catalysed by beta-glucosidase: Tpet_0898; beta-glucosidase: Tpet_0952.
  Cellodextrin <=> Cellobiose (R11308, EC 3.2.1.4). Catalysed by endoglucanase: Tpet_1268.
  beta-D-Glucoside <=> D-Glucose. beta-D-Glucoside + H2O <=> D-Glucose + ROH (R03527, EC 3.2.1.21). Catalysed by beta-glucosidase: Tpet_0898; beta-glucosidase: Tpet_0952.
  UDP-glucose <=> alpha,alpha-Trehalose. UDP-glucose + D-Glucose <=> alpha,alpha-Trehalose + UDP (R11306, EC 2.4.1.245). Catalysed by trehalose synthase: Tpet_0528.
  L-Xylulose <=> L-Xylulose 1-phosphate. ATP + L-Xylulose <=> ADP + L-Xylulose 1-phosphate (R01902, EC 2.7.1.5). Catalysed by rhamnulokinase: Tpet_1671.
  L-Xylulose 1-phosphate <=> Glycolaldehyde. L-Xylulose 1-phosphate <=> Glycerone phosphate + Glycolaldehyde (R01785, EC 4.1.2.19). Catalysed by rhamnulose-1-phosphate aldolase: Tpet_1672.
  L-Arabinose <=> L-Ribulose (R01761, EC 5.3.1.4). Catalysed by L-arabinose isomerase: Tpet_0648.
  (Indol-3-yl)acetamide <=> Indole-3-acetate. (Indol-3-yl)acetamide + H2O <=> Indole-3-acetate + Ammonia (R03096, EC 3.5.1.4). Catalysed by amidase: Tpet_0805.
  Nicotinate D-ribonucleotide <=> Nicotinate. Nicotinate D-ribonucleotide + Diphosphate + ADP + Orthophosphate <=> Nicotinate + 5-Phospho-alpha-D-ribose 1-diphosphate + ATP + H2O + H+ (R01724, EC 6.3.4.21). Catalysed by nicotinate phosphoribosyltransferase: Tpet_0446.
